1208_or_mb1_mdr_rdr_dp_mb2_lib_bz_fix (JorgeAEP/JorgeEspejel_MasterThesis): Xylan Metabolism
Organism: an organism or community that the file does not name
4 reactions and 1 gene.
The model file names no subsystems; reactions are grouped by the subsystem or pathway that their identifiers have in BiGG, VMH, KEGG or MetaCyc, so a group may be only a fragment of its pathway.

1. Alpha-glucuronidase, de-branching xylan (GLCURS1)
   H2O + Xylan (4 backbone units, 1 glcur side chain) <-> D-Glucuronate + Xylotetraose  (cytosol)

2. Exo-xylosidase (XYLOS1)
   3 H2O + Xylotetraose <-> 4 D-Xylose  (cytosol)
   Genes: GJPKOK_00839

3. Exo-xylosidase (XYLOS2)
   2 H2O + Xylotriose <-> 3 D-Xylose  (cytosol)
   Genes: GJPKOK_00839

4. Exo-xylosidase (XYLOS3)
   H2O + Xylobiose <-> 2 D-Xylose  (cytosol)
   Genes: GJPKOK_00839